Path2Models BMID000000141154: Steroid degradation
Organism: Haemophilus parainfluenzae (strain T3T1)
6 reactions.
The model assigns no subsystems; reactions are grouped by the KEGG pathway of their KEGG reaction, so a group may be only a fragment of its pathway. Arrows are two-way because the pipeline did not curate directions.

1. 4,5:9,10-diseco-3-hydroxy-5,9,17-trioxoandrosta-1(10),2-diene-4-oate hydrolase ( (2Z,4Z)-2-hydroxyhexa-2,4-dienoate-forming), EC 3.7.1.17
   H2O + 3-Hydroxy-5,9,17-trioxo-4,5:9,10-disecoandrosta-1(10),2-dien-4-oate ⇌ H(+) + 2-Hydroxy-cis-hex-2,4-dienoate + 9,17-dioxo-1,2,3,4,10,19-hexanorandrostan-5-oate  (intracellular)

2. 3,4-Dihydroxy-9,10-secoandrosta-1,3,5(10)-triene-9,17-dione:oxygen 4,5-oxidoreductase (decyclizing), EC 1.13.11.25
   H(+) + 3-Hydroxy-5,9,17-trioxo-4,5:9,10-disecoandrosta-1(10),2-dien-4-oate ⇌ 3,4-dihydroxy-9,10-secoandrosta-1,3,5(10)-triene-9,17-dione + dioxygen  (intracellular)

3. 3-hydroxy-9,10-secoandrosta-1,3,5(10)-triene-9,17-dione,FMNH2:oxygen oxidoreductase, EC 1.14.14.12
   H(+) + H2O + 3,4-dihydroxy-9,10-secoandrosta-1,3,5(10)-triene-9,17-dione + flavin mononucleotide ⇌ FMNH2 + dioxygen + 3-hydroxy-9,10-secoandrosta-1,3,5(10)-triene-9,17-dione  (intracellular)

4. R09885
   3-hydroxy-9,10-secoandrosta-1,3,5(10)-triene-9,17-dione ⇌ 9alpha-hydroxyandrosta-1,4-diene-3,17-dione  (intracellular)

5. androsta-1,4-diene-3,17-dione,NADH:oxygen oxidoreductase (9alpha-hydroxylating), EC 1.14.13.142
   H2O + 9alpha-hydroxyandrosta-1,4-diene-3,17-dione + NAD(+) ⇌ H(+) + NADH(2-) + androsta-1,4-diene-3,17-dione + dioxygen  (intracellular)

6. androstenedione:acceptor Delta1-oxidoreductase, EC 1.3.99.4
   androstenedione + an oxidized electron acceptor ⇌ AH2 + androsta-1,4-diene-3,17-dione  (intracellular)